SRR22360839_bin.5 (ParkinsonLab/Chicken_microbiome): inosine-5'-phosphate biosynthesis I
Organism: an organism or community that the file does not name
3 reactions and 2 genes.

1. N6-(1,2-dicarboxyethyl)AMP AMP-lyase (fumarate-forming) (rxn00800_c0), EC 4.3.2.2
   Adenylosuccinate ⇌ AMP + Fumarate  (cytosol)
   Genes: k141_51680_29333_27912
   KEGG R01083; MetaNetX MNXR95493

2. 1-(5'-Phosphoribosyl)-5-amino-4-(N-succinocarboxamide)-imidazole AMP-lyase (rxn03136_c0), EC 4.3.2.2
   SAICAR ⇌ H+ + Fumarate + AICAR  (cytosol)
   Genes: k141_51680_29333_27912
   MetaNetX MNXR95494

3. 1-(5-Phosphoribosyl)-5-amino-4-carboxyimidazole:L-aspartate ligase (ADP-forming) (rxn03147_c0), EC 6.3.2.6
   ATP + L-Aspartate + 5'-Phosphoribosyl-4-carboxy-5-aminoimidazole → H+ + ADP + Phosphate + SAICAR  (cytosol)
   Genes: k141_51680_31504_30809
   MetaNetX MNXR103158

Genes: k141_51680_29333_27912, k141_51680_31504_30809